Fructose and mannose metabolism in an organism or community that the file does not name
Subsystem of Pseudomonas_E_yamanorum_MAG_01_testmultiplegenomes (TheMEMOLab/SalmonMicrobialGenomeAtlas_SMGA), a genome-scale metabolic model of an organism or community that the file does not name. It holds 7 reactions and 8 genes.

1. mannose-1-phosphate guanylyltransferase (MAN1PT), EC 2.7.7.13
   GTP + H+ + D-Mannose 1-phosphate => GDP-alpha-D-mannose(2-) + Diphosphate  (cytosol)
   Genes: Pseudomonas_E_yamanorum_MAG_01__testmultiplegenomes.RAST.CDS.2675 or Pseudomonas_E_yamanorum_MAG_01__testmultiplegenomes.RAST.CDS.3023 or Pseudomonas_E_yamanorum_MAG_01__testmultiplegenomes.RAST.CDS.1615

2. GDP-D-mannose:NAD+ 6-oxidoreductase (ALGD)
   GDP-alpha-D-mannose(2-) + H2O + 2 NAD+ <=> GDP-D-mannuronate + 3 H+ + 2 NADH  (cytosol)
   Genes: Pseudomonas_E_yamanorum_MAG_01__testmultiplegenomes.RAST.CDS.2309

3. Mannose-1-Phosphate Guanylyltransferase (GDP) (MAN1PT2), EC 2.7.7.22
   GDP + H+ + D-Mannose 1-phosphate => GDP-alpha-D-mannose(2-) + phosphate  (cytosol)
   Genes: Pseudomonas_E_yamanorum_MAG_01__testmultiplegenomes.RAST.CDS.2675 or Pseudomonas_E_yamanorum_MAG_01__testmultiplegenomes.RAST.CDS.1615 or Pseudomonas_E_yamanorum_MAG_01__testmultiplegenomes.RAST.CDS.3023

4. Mannose-6-Phosphate Isomerase (MAN6PI), EC 5.3.1.8
   D-Mannose 6-phosphate <=> D-Fructose 6-phosphate  (cytosol)
   Genes: Pseudomonas_E_yamanorum_MAG_01__testmultiplegenomes.RAST.CDS.2675 or Pseudomonas_E_yamanorum_MAG_01__testmultiplegenomes.RAST.CDS.3023 or Pseudomonas_E_yamanorum_MAG_01__testmultiplegenomes.RAST.CDS.454 or Pseudomonas_E_yamanorum_MAG_01__testmultiplegenomes.RAST.CDS.1615

5. D-mannitol dehydrogenase (MANAD_D)
   D-Mannitol + NAD+ <=> D-Fructose + H+ + NADH  (cytosol)
   Genes: Pseudomonas_E_yamanorum_MAG_01__testmultiplegenomes.RAST.CDS.2550

6. Hexokinase (D-Fructose:ATP) (HEX7), EC 2.7.1.1, 2.7.1.4
   ATP + D-Fructose => ADP + D-Fructose 6-phosphate + H+  (cytosol)
   Genes: Pseudomonas_E_yamanorum_MAG_01__testmultiplegenomes.RAST.CDS.2552

7. xylose isomerase (XYLI2), EC 5.3.1.5
   D-glucose <=> D-Fructose  (cytosol)
   Genes: Pseudomonas_E_yamanorum_MAG_01__testmultiplegenomes.RAST.CDS.2114

Genes: Pseudomonas_E_yamanorum_MAG_01__testmultiplegenomes.RAST.CDS.2309, Pseudomonas_E_yamanorum_MAG_01__testmultiplegenomes.RAST.CDS.2552, Pseudomonas_E_yamanorum_MAG_01__testmultiplegenomes.RAST.CDS.2675, Pseudomonas_E_yamanorum_MAG_01__testmultiplegenomes.RAST.CDS.3023, Pseudomonas_E_yamanorum_MAG_01__testmultiplegenomes.RAST.CDS.1615, Pseudomonas_E_yamanorum_MAG_01__testmultiplegenomes.RAST.CDS.454, Pseudomonas_E_yamanorum_MAG_01__testmultiplegenomes.RAST.CDS.2550, Pseudomonas_E_yamanorum_MAG_01__testmultiplegenomes.RAST.CDS.2114